One carbon pool by folate in Intrasporangium chromatireducens Q5-1
Subsystem of 584657.9 (emmamglass/ProbioticsAndWomensHealth), a genome-scale metabolic model of Intrasporangium chromatireducens Q5-1. It holds 15 reactions and 19 genes.
The model file names no subsystems; reactions are grouped by the subsystem or pathway that their identifiers have in BiGG, VMH, KEGG or MetaCyc, so a group may be only a fragment of its pathway.
Gene identifiers with a prefix, such as naj:B1756_10535, appear to be sequence matches in KEGG and can belong to other species.

1. RXN-6321 (rxn24149_c), EC 2.1.2.10
   5-Formyltetrahydrofolate + H+ -> H2O + 5-10-Methenyltetrahydrofolate  (cytosol)
   Genes: naj:B1756_10535 or ica:Intca_2013 or let:O77CONTIG1_04437

2. Methenyltetrahydrofolate Cyclohydrolase (rxn35246_c), EC 3.5.4.9
   10-Formyltetrahydrofolate + H+ <-> 5-10-Methenyltetrahydrofolate + H2O  (cytosol)
   Genes: ica:Intca_1111

3. Methylenetetrahydrofolate Dehydrogenase (Nadp+) (rxn32777_c), EC 1.5.1.5
   NADPH + 5-10-Methenyltetrahydrofolate <-> NADP + 5-10-Methylenetetrahydrofolate  (cytosol)
   Genes: ica:Intca_1111

4. 5-Methyltetrahydrofolate:Nad+ Oxidoreductase (rxn35346_c), EC 1.5.1.20
   NADH + H+ + 5-10-Methylenetetrahydrofolate <-> NAD + 5-Methyltetrahydrofolate  (cytosol)
   Genes: bbar:RHAL1_02630 or ica:Intca_1959 or mgi:Mflv_3461

5. 5,10-methylenetetrahydrofolate reductase (FADH)-(NADP) (rxn31870_c), EC 1.5.1.20
   NADPH + H+ + 5-10-Methylenetetrahydrofolate <-> NADP + 5-Methyltetrahydrofolate  (cytosol)
   Genes: bbar:RHAL1_02630 or ica:Intca_1959 or mgi:Mflv_3461

6. N2-Formyl-N1-(5-phospho-D-ribosyl)glycinamide formyltransferase (rxn35343_c), EC 2.1.2.2
   2 H+ + Tetrahydrofolate + N-Formyl-GAR <-> GAR + H2O + 5-10-Methenyltetrahydrofolate  (cytosol)
   Genes: lmoi:VV02_09785 or pot:E2E27_08715

7. 5-Formyltetrahydrofolate Cyclo-Ligase (rxn32228_c), EC 6.3.3.2
   ATP + 5-Formyltetrahydrofolate -> ADP + Phosphate + 5-10-Methenyltetrahydrofolate  (cytosol)
   Genes: ica:Intca_0890 or lpil:LIP_0154

8. Formate--Tetrahydrofolate Ligase (rxn31923_c), EC 6.3.4.3
   ATP + Formate + Tetrahydrofolate <-> ADP + Phosphate + 10-Formyltetrahydrofolate  (cytosol)
   Genes: ica:Intca_2160 or asac:ATHSA_0965

9. 10-Formyltetrahydrofolate:L-methionyl-tRNA N-formyltransferase (rxn30128_c), EC 2.1.2.9
   L-Methionyl-tRNA + 10-Formyltetrahydrofolate <-> N-Formylmethionyl-tRNA + H+ + Tetrahydrofolate  (cytosol)
   Genes: thep:DYI95_004580 or ica:Intca_1616 or bum:AXG89_40505 or fmr:Fuma_05598 or ean:Eab7_1776

10. 5,6,7,8-Tetrahydrofolate:Nadp+ Oxidoreductase (rxn12649_c), EC 1.5.1.3
   Folate + 2 NADPH + 2 H+ <-> 2 NADP + Tetrahydrofolate  (cytosol)
   Genes: ica:Intca_2184

11. 5,6,7,8-tetrahydrofolate:NADP+ oxidoreductase (rxn30104_c), EC 1.5.1.3
   NADP + Tetrahydrofolate <-> NADPH + H+ + Dihydrofolate  (cytosol)
   Genes: ica:Intca_2184

12. Dihydrofolate:NAD+ oxidoreductase (rxn01601_c), EC 1.5.1.3
   Dihydrofolate + NAD <-> NADH + H+ + Folate  (cytosol)
   Genes: ica:Intca_2184

13. 5,6,7,8-Tetrahydrofolate:NAD+ oxidoreductase (rxn14120_c), EC 1.5.1.3
   2 NAD + Tetrahydrofolate <-> 2 NADH + 2 H+ + Folate  (cytosol)
   Genes: ica:Intca_2184

14. Dihydrofolate:NADP+ oxidoreductase (rxn01602_c), EC 1.5.1.3
   NADP + Dihydrofolate <-> NADPH + H+ + Folate  (cytosol)
   Genes: ica:Intca_2184

15. 5,6,7,8-Tetrahydrofolate:NAD+ oxidoreductase (rxn32434_c), EC 1.5.1.3
   NADH + H+ + Dihydrofolate <-> NAD + Tetrahydrofolate  (cytosol)
   Genes: ica:Intca_2184